One subsystem of Oribacterium_sp._P6A1_[OrispP6A1_FD]-draft (thh32/MiMiC2), a genome-scale metabolic model of Oribacterium sp. P6A1: 5 reactions and 4 genes.

reaction | equation | compartment | EC | gene rule | PMID
Phosphoenolpyruvate:UDP-N-acetyl-D-glucosamine 1-carboxyvinyl-transferase | Phosphoenolpyruvate + UDP-N-acetylglucosamine → Phosphate + UDP-N-acetylglucosamine enolpyruvate | cytosol | 2.5.1.7 | scaffold00016_33602_34843 | -
UDP-N-acetylmuramate:NADP+ oxidoreductase | H+ + NADH + UDP-N-acetylglucosamine enolpyruvate → NAD + UDP-MurNAc | cytosol | 1.3.1.98, 1.1.1.158 | scaffold00025_25060_25953 | -
UDP-N-acetylmuramate:L-alanine ligase (ADP-forming) | ATP + L-Alanine + UDP-MurNAc → Phosphate + H+ + ADP + UDP-N-acetylmuramoyl-L-alanine | cytosol | 6.3.2.8 | scaffold00004_126214_127536 | -
UDP-N-acetylmuramoyl-L-alanine:D-glutamate ligase(ADP-forming) | ATP + D-Glutamate + UDP-N-acetylmuramoyl-L-alanine → Phosphate + H+ + ADP + UDP-N-acetylmuramoyl-L-alanyl-D-glutamate | cytosol | 6.3.2.9 | scaffold00006_38601_39953 | -
UDP-N-acetylmuramate:NADP+ oxidoreductase | H+ + NADPH + UDP-N-acetylglucosamine enolpyruvate → NADP + UDP-MurNAc | cytosol | 1.3.1.98, 1.1.1.158 | scaffold00025_25060_25953 | -

Subsystem: UDP-N-acetylmuramoyl-pentapeptide biosynthesis II (lysine-containing)